Model Exported from COBRA Toolbox (emilpaulitz/PCM): Strigol biosynthesis
Organism: Arabidopsis thaliana
8 reactions and 4 genes.

1. beta-carotene 9-cis-all-trans isomerase, EC 5.2.1.14
   beta-Carotene <-> 9-cis-beta-Carotene  (chloroplast)
   Genes: D27

2. 9-cis-beta-carotene:O2 oxidoreductase (9',10'-cleaving), EC 1.13.11.68
   O2, oxygen + 9-cis-beta-Carotene <-> 9-cis-10'-Apo-beta-carotenal + beta-Ionone  (chloroplast)
   Genes: CCD7

3. 9-cis-10'-apo-beta-carotenal:O2 oxidoreductase (14,15-cleaving, carlactone-forming), EC 1.13.11.69
   2 O2, oxygen + 9-cis-10'-Apo-beta-carotenal <-> Carlactone + (2E,4E,6E)-7-Hydroxy-4-methylhepta-2,4,6-trienal  (chloroplast)
   Genes: CCD8

4. R13560, EC 1.14.-.-
   3 O2, oxygen + 2 Carlactone <-> 2 H2O, water + 2 (11R)-Carlactonoic acid  (chloroplast)
   Genes: CYP711A1
   Note: Modified to account for stoichiometry; Mechanism unknown

5. R13563
   O2, oxygen + 2 (11R)-Carlactonoic acid <-> 2 H2O, water + 2 5-Deoxystrigol  (chloroplast)
   Genes: D27
   Note: Modified to account for stoichiometry; Mechanism unknown

6. R08990, EC 1.14.13.-
   O2, oxygen + 2 5-Deoxystrigol <-> 2 Strigol  (chloroplast)
   Genes: D27
   Note: Modified to account for stoichiometry; Mechanism unknown

7. Strigol transporter
   Strigol [chloroplast] -> Strigol [cytosol]

Boundary reactions, chloroplast, leaves the system: (2E,4E,6E)-7-Hydroxy-4-methylhepta-2,4,6-trienal.